Path2Models BMID000000142844: Glycolysis / Gluconeogenesis
Organism: Escherichia coli Xuzhou21
45 reactions and 57 genes.
The model assigns no subsystems; reactions are grouped by the KEGG pathway of their KEGG reaction, so a group may be only a fragment of its pathway. Arrows are two-way because the pipeline did not curate directions.

1. D-fructose-1,6-bisphosphate D-glyceraldehyde-3-phosphate-lyase (glycerone-phosphate-forming) (MNXR2184_i), EC 4.1.2.13
   D-fructofuranose 1,6-bisphosphate(4-) <=> D-glyceraldehyde 3-phosphate + glycerone phosphate  (intracellular)
   Genes: CDCO157_2677 or CDCO157_3547 or CDCO157_4753

2. D-glyceraldehyde-3-phosphate:NAD+ oxidoreductase (phosphorylating) (MNXR2549_i), EC 1.2.1.12, 1.2.1.13, 1.2.1.59
   H(+) + NADH(2-) + 3-phosphonato-D-glyceroyl phosphate(4-) <=> D-glyceraldehyde 3-phosphate + NAD(+) + phosphate  (intracellular)
   Genes: CDCO157_1866 or CDCO157_2322

3. D-glyceraldehyde-3-phosphate aldose-ketose-isomerase (MNXR5115_i), EC 5.3.1.1
   glycerone phosphate <=> D-glyceraldehyde 3-phosphate  (intracellular)
   Genes: CDCO157_4584

4. D-glyceraldehyde-3-phosphate:NADP+ oxidoreductase (phosphorylating) (MNXR2550_i), EC 1.2.1.13, 1.2.1.59
   H(+) + 3-phosphonato-D-glyceroyl phosphate(4-) + NADPH <=> NADP(+) + D-glyceraldehyde 3-phosphate + phosphate  (intracellular)
   Genes: CDCO157_1866 or CDCO157_2322

5. Ethanol:NADP+ oxidoreductase (MNXR649_i), EC 1.1.1.1, 1.1.1.184, 1.1.1.191, 1.1.1.2, 1.1.1.21, 1.1.1.215, 1.1.1.263, 1.1.1.265, 1.1.1.283, 1.1.1.71, 1.1.1.72, 1.1.1.79, 1.1.1.91
   H(+) + NADPH + acetaldehyde <=> ethanol + NADP(+)  (intracellular)
   Genes: CDCO157_0399 or CDCO157_1670 or CDCO157_1926 or CDCO157_3080 or CDCO157_4203

6. ethanol:NAD+ oxidoreductase (MNXR648_i), EC 1.1.1.1, 1.1.1.6, 1.1.1.71, 1.1.1.78
   H(+) + NADH(2-) + acetaldehyde <=> ethanol + NAD(+)  (intracellular)
   Genes: CDCO157_0399 or CDCO157_1670 or CDCO157_1926 or CDCO157_4203 or CDCO157_3080

7. ethanol:cytochrome c oxidoreductase (MNXR59803_i), EC 1.1.2.8
   2 H(+) + 2 ferrocytochrome c + acetaldehyde <=> 2 ferricytochrome c + ethanol  (intracellular)
   Genes: CDCO157_0399 or CDCO157_1670 or CDCO157_1926 or CDCO157_3080 or CDCO157_4203

8. ethanol:cytochrome c oxidoreductase (MNXR61040_i), EC 1.1.2.7
   2 H(+) + 2 a reduced cytochrome cL + acetaldehyde <=> ethanol + 2 Cytochrome cL  (intracellular)
   Genes: CDCO157_0399 or CDCO157_1670 or CDCO157_1926 or CDCO157_3080 or CDCO157_4203

9. enzyme N6-(dihydrolipoyl)lysine:NAD+ oxidoreductase (MNXR60456_i), EC 1.8.1.4
   H(+) + NADH(2-) + Enzyme N6-(lipoyl)lysine <=> dihydrolipoylprotein + NAD(+)  (intracellular)
   Genes: CDCO157_0118 or CDCO157_0731 or CDCO157_0732 or CDCO157_0116 or CDCO157_0117

10. acetyl-CoA:enzyme N6-(dihydrolipoyl)lysine S-acetyltransferase (MNXR15075_i), EC 2.3.1.12
   dihydrolipoylprotein + acetyl-CoA(4-) <=> CoA + [Dihydrolipoyllysine-residue acetyltransferase] S-acetyldihydrolipoyllysine  (intracellular)
   Genes: CDCO157_0117 or CDCO157_0116 or CDCO157_0118

11. R03270 (MNXR59470_i), EC 1.2.4.1
   H(+) + [Dihydrolipoyllysine-residue acetyltransferase] S-acetyldihydrolipoyllysine + Thiamine diphosphate <=> 2-Hydroxyethyl-ThPP + Enzyme N6-(lipoyl)lysine  (intracellular)
   Genes: CDCO157_0116 or CDCO157_0117 or CDCO157_0118

12. pyruvate:thiamin diphosphate acetaldehydetransferase (decarboxylating) (MNXR59103_i), EC 1.2.4.1, 2.2.1.6, 4.1.1.1
   H(+) + H(+) + pyruvate + Thiamine diphosphate <=> CO(2) + 2-Hydroxyethyl-ThPP  (intracellular)
   Genes: CDCO157_0116 or CDCO157_0080 or CDCO157_0081 or CDCO157_4346 or CDCO157_4347 or CDCO157_4438 or CDCO157_4439 or CDCO157_0117 or CDCO157_0118

13. ATP:oxaloacetate carboxy-lyase (transphosphorylating;phosphoenolpyruvate-forming) (MNXR4383_i), EC 4.1.1.49
   CO(2) + ADP + phosphoenolpyruvate <=> ATP + oxaloacetate  (intracellular)
   Genes: CDCO157_3986 or CDCO157_4625

14. GTP:oxaloacetate carboxy-lyase (adding GTP;phosphoenolpyruvate-forming) (MNXR55831_i), EC 4.1.1.32
   H(+) + oxaloacetate + GTP <=> CO(2) + GDP(2-) + phosphoenolpyruvate  (intracellular)
   Genes: CDCO157_3986 or CDCO157_4625

15. pyruvate:ferredoxin 2-oxidoreductase (CoA-acetylating) (MNXR56605_i), EC 1.2.7.-, 1.2.7.1
   H(+) + CO(2) + reduced ferredoxin + acetyl-CoA(4-) <=> CoA + oxidized ferredoxin + pyruvate  (intracellular)
   Genes: CDCO157_0116 or CDCO157_0117 or CDCO157_0118 or CDCO157_0962 or CDCO157_3735 or CDCO157_4620 or CDCO157_1843

16. ATP:pyruvate 2-O-phosphotransferase (MNXR4545_i), EC 2.7.1.40
   pyruvate + ATP <=> H(+) + ADP + phosphoenolpyruvate  (intracellular)
   Genes: CDCO157_2217 or CDCO157_2399 or CDCO157_3147 or CDCO157_2243

17. 2-phospho-D-glycerate hydro-lyase (phosphoenolpyruvate-forming) (MNXR1898_i), EC 4.2.1.11
   H2O + phosphoenolpyruvate <=> 2-phospho-D-glycerate  (intracellular)
   Genes: CDCO157_3394

18. 2-Phospho-D-glycerate 2,3-phosphomutase (MNXR4195_i), EC 5.4.2.1, 5.4.2.4
   3-phospho-D-glycerate <=> 2-phospho-D-glycerate  (intracellular)
   Genes: CDCO157_0763 or CDCO157_4227 or CDCO157_5037

19. ITP:oxaloacetate carboxy-lyase (adding ITP; phosphoenolpyruvate-forming) (MNXR57656_i), EC 4.1.1.32, 4.1.1.49
   H(+) + CO(2) + phosphoenolpyruvate + IDP <=> ITP(3-) + oxaloacetate  (intracellular)
   Genes: CDCO157_3986 or CDCO157_4625

20. (S)-Lactate:NAD+ oxidoreductase (MNXR3215_i), EC 1.1.1.27
   H(+) + NADH(2-) + pyruvate <=> (S)-lactate + NAD(+)  (intracellular)
   Genes: CDCO157_4220

21. ATP:D-fructose-6-phosphate 1-phosphotransferase (MNXR39694_i), EC 2.7.1.11
   H(+) + D-fructofuranose 1,6-bisphosphate(4-) + ADP <=> ATP + beta-D-fructofuranose 6-phosphate(2-)  (intracellular)
   Genes: CDCO157_2263 or CDCO157_4580 or CDCO157_4590 or CDCO157_4895

22. D-Fructose-1,6-bisphosphate 1-phosphohydrolase (MNXR39683_i), EC 3.1.3.11
   H2O + D-fructofuranose 1,6-bisphosphate(4-) <=> beta-D-fructofuranose 6-phosphate(2-) + phosphate  (intracellular)
   Genes: CDCO157_4590 or CDCO157_4895 or CDCO157_2263 or CDCO157_4580

23. alpha-D-Glucose 6-phosphate ketol-isomerase (MNXR35757_i), EC 5.3.1.9
   beta-D-fructofuranose 6-phosphate(2-) <=> alpha-D-glucose 6-phosphate(2-)  (intracellular)
   Genes: CDCO157_4691

24. Protein-N(pai)-phosphohistidine:sugar N(pai)-phosphotransferase (MNXR15133_i), EC 2.7.1.69
   2 H(+) + alpha-D-glucose 6-phosphate(2-) + Protein histidine <=> D-glucopyranose + Protein N(pi)-phospho-L-histidine  (intracellular)
   Genes: CDCO157_1414 or CDCO157_2162 or CDCO157_3054

25. Protein-N(pai)-phosphohistidine:sugar N(pai)-phosphotransferase (MNXR15929_i), EC 2.7.1.69
   2 H(+) + arbutin 6-phosphate + Protein histidine <=> hydroquinone O-beta-D-glucopyranoside + Protein N(pi)-phospho-L-histidine  (intracellular)
   Genes: CDCO157_3054 or CDCO157_3331 or CDCO157_4359

26. Protein-N(pai)-phosphohistidine:sugar N(pai)-phosphotransferase (MNXR59641_i), EC 2.7.1.69
   2 H(+) + salicin-6-phosphate + Protein histidine <=> salicin + Protein N(pi)-phospho-L-histidine  (intracellular)
   Genes: CDCO157_3054 or CDCO157_3331

27. alpha-D-Glucose 1-phosphate 1,6-phosphomutase (MNXR34277_i), EC 5.4.2.10, 5.4.2.2, 5.4.2.5, 5.4.2.6, 5.4.2.8
   alpha-D-glucose 6-phosphate(2-) <=> alpha-D-glucose 1-phosphate(2-)  (intracellular)
   Genes: CDCO157_0699

28. alpha-D-glucose-1-phosphate phosphohydrolase (MNXR35543_i), EC 3.1.3.10
   H2O + alpha-D-glucose 1-phosphate(2-) <=> phosphate + alpha-D-glucose  (intracellular)
   Genes: CDCO157_1121

29. D-glucose 1-epimerase (MNXR6549_i), EC 5.1.3.3
   beta-D-glucose <=> alpha-D-glucose  (intracellular)
   Genes: CDCO157_0764

30. ATP:alpha-D-glucose 6-phosphotransferase (MNXR14890_i), EC 2.7.1.1, 2.7.1.2
   H(+) + alpha-D-glucose 6-phosphate(2-) + ADP <=> ATP + alpha-D-glucose  (intracellular)
   Genes: CDCO157_3032

31. alpha-D-Glucose 6-phosphate phosphohydrolase (MNXR14892_i), EC 3.1.3.9
   H2O + alpha-D-glucose 6-phosphate(2-) <=> phosphate + alpha-D-glucose  (intracellular)
   Genes: CDCO157_3032

32. Polyphosphate:D-glucose 6-phosphotransferase (MNXR14977_i), EC 2.7.1.63
   an oligophosphate + alpha-D-glucose <=> an oligophosphate + alpha-D-glucose 6-phosphate(2-)  (intracellular)
   Genes: CDCO157_3032

33. Polyphosphate:D-glucose 6-phosphotransferase (MNXR14975_i), EC 2.7.1.63
   beta-D-glucose + an oligophosphate <=> an oligophosphate + beta-D-glucose 6-phosphate(2-)  (intracellular)
   Genes: CDCO157_3032

34. D-glucose-6-phosphate aldose-ketose-isomerase (MNXR31472_i), EC 5.3.1.9
   beta-D-fructofuranose 6-phosphate(2-) <=> beta-D-glucose 6-phosphate(2-)  (intracellular)
   Genes: CDCO157_4691

35. ATP:beta-D-glucose 6-phosphotransferase (MNXR5673_i), EC 2.7.1.1, 2.7.1.2
   H(+) + beta-D-glucose 6-phosphate(2-) + ADP <=> beta-D-glucose + ATP  (intracellular)
   Genes: CDCO157_3032

36. ADP:D-glucose 6-phosphotransferase (MNXR18585_i), EC 2.7.1.147
   H(+) + AMP + beta-D-glucose 6-phosphate(2-) <=> beta-D-glucose + ADP  (intracellular)
   Genes: CDCO157_3032

37. alpha-D-Glucose 6-phosphate ketol-isomerase (MNXR6501_i), EC 5.1.3.15, 5.3.1.9
   alpha-D-glucose 6-phosphate(2-) <=> beta-D-glucose 6-phosphate(2-)  (intracellular)
   Genes: CDCO157_4691 or CDCO157_2323

38. Arbutin 6-phosphate glucohydrolase (MNXR15930_i), EC 3.2.1.86
   H2O + arbutin 6-phosphate <=> hydroquinone + beta-D-glucose 6-phosphate(2-)  (intracellular)
   Genes: CDCO157_2274 or CDCO157_3332 or CDCO157_3526

39. Salicin 6-phosphate glucohydrolase (MNXR54928_i), EC 3.2.1.86
   H2O + salicin-6-phosphate <=> salicyl alcohol + beta-D-glucose 6-phosphate(2-)  (intracellular)
   Genes: CDCO157_2274 or CDCO157_3332 or CDCO157_3526

40. ADP:D-glucose 6-phosphotransferase (MNXR18584_i), EC 2.7.1.147
   H(+) + AMP + alpha-D-glucose 6-phosphate(2-) <=> ADP + alpha-D-glucose  (intracellular)
   Genes: CDCO157_3032

41. D-Glucose-1-phosphate:D-glucose-1-phosphate 6-phosphotransferase (MNXR35545_i), EC 2.7.1.41
   alpha-D-glucose 1,6-bisphosphate(4-) + alpha-D-glucose <=> 2 alpha-D-glucose 1-phosphate(2-)  (intracellular)
   Genes: CDCO157_1121

42. ADP:D-fructose-6-phosphate 1-phosphotransferase (MNXR39702_i), EC 2.7.1.146
   H(+) + AMP + D-fructofuranose 1,6-bisphosphate(4-) <=> ADP + beta-D-fructofuranose 6-phosphate(2-)  (intracellular)
   Genes: CDCO157_2263 or CDCO157_4580 or CDCO157_4590 or CDCO157_4895

43. ATP:3-phospho-D-glycerate 1-phosphotransferase (MNXR4189_i), EC 2.7.2.3
   3-phosphonato-D-glyceroyl phosphate(4-) + ADP <=> 3-phospho-D-glycerate + ATP  (intracellular)
   Genes: CDCO157_3548

44. Acetate:CoA ligase (AMP-forming) (MNXR453_i), EC 6.2.1.1
   diphosphate(3-) + AMP + acetyl-CoA(4-) <=> CoA + acetate + ATP  (intracellular)
   Genes: CDCO157_4735

45. Acetate:CoA ligase (ADP-forming) (MNXR9724_i), EC 6.2.1.13
   CoA + acetate + ATP <=> acetyl-CoA(4-) + ADP + phosphate  (intracellular)
   Genes: CDCO157_4735

Genes: CDCO157_2677, CDCO157_3547, CDCO157_4753, CDCO157_0399, CDCO157_1670, CDCO157_1926, CDCO157_4203, CDCO157_3080, CDCO157_0116, CDCO157_0080, CDCO157_0081, CDCO157_4346, CDCO157_4347, CDCO157_4438, CDCO157_4439, CDCO157_0117, CDCO157_0118, CDCO157_2217, CDCO157_2399, CDCO157_3147, CDCO157_2243, CDCO157_3394, CDCO157_0763, CDCO157_4227, CDCO157_5037, CDCO157_1866, CDCO157_2322, CDCO157_4584, CDCO157_2263, CDCO157_4580, CDCO157_4590, CDCO157_4895, CDCO157_1414, CDCO157_2162, CDCO157_3054, CDCO157_4691, CDCO157_0699, CDCO157_3032, CDCO157_2323, CDCO157_0764, CDCO157_1121, CDCO157_0731, CDCO157_0732, CDCO157_3548, CDCO157_3331, CDCO157_4359, CDCO157_2274, CDCO157_3332, CDCO157_3526, CDCO157_3986, CDCO157_4625, CDCO157_4735, CDCO157_4220, CDCO157_0962, CDCO157_3735, CDCO157_4620, CDCO157_1843